One subsystem of RA11 (SystemsBioinformatics/pub-data), a genome-scale metabolic model of Pseudomonas putida KT2440: 3 reactions and 4 genes.

- GTP + H2O -> 7,8-dihydroneopterin 3'-triphosphate + formate + H+ in the system. GTP cyclohydrolase (EC 3.5.4.16), encoded by PP_1823 or PP_2512.
- 7,8-dihydroneopterin -> 6-(hydroxymethyl)-7,8-dihydropterin + glycolaldehyde in the system. dihydroneopterin aldolase;7,8-dihydroneopterin aldolase (EC 4.1.2.25), encoded by PP_0392.
- 6-(hydroxymethyl)-7,8-dihydropterin + ATP -> AMP + (7,8-dihydropterin-6-yl)methyl diphosphate + H+ in the system. 6-hydroxymethyl-7,8-dihydropterin pyrophosphokinase;ATP:2-amino-4-hydroxy-6-hydroxymethyl-7,8-dihydropteridine 6-diphosphotransferase;2-amino-4-hydroxy-6-hydroxymethyldihydropteridine pyrophosphokinase;2-amino-4-hydroxy-6-hydroxymethyldihydropteridine diphosphokinase (EC 2.7.6.3), encoded by PP_4698.

Subsystem: 6-hydroxymethyl-dihydropterin diphosphate biosynthesis I